One subsystem of filtered-Reactions.tbl (DriesClose/Validation-PaRMMoSaHN), a genome-scale metabolic model of an organism or community that the file does not name: 3 reactions and 1 gene.

1. ATP:D-glucose 6-phosphotransferase, EC 2.7.1.1, 2.7.1.2
   ATP + D-Glucose => H+ + ADP + D-glucose-6-phosphate  (cytosol)
   Genes: BCPNCO_13295
   KEGG R00299; MetaNetX MNXR100612

2. ATP:beta-D-glucose 6-phosphotransferase, EC 2.7.1.1, 2.7.1.2
   ATP + beta-D-Glucose => H+ + ADP + beta-D-Glucose 6-phosphate  (cytosol)
   Genes: BCPNCO_13295
   KEGG R01600; MetaNetX MNXR107081

3. ATP:alpha-D-glucose 6-phosphotransferase, EC 2.7.1.1, 2.7.1.2
   ATP + ALPHA-D-GLUCOSE => H+ + ADP + 6-O-phosphonato-alpha-D-glucopyranose  (cytosol)
   Genes: BCPNCO_13295

Subsystem: trehalose degradation II (cytosolic)